Lactobacillus casei BD-II (Tjmoutinho/Lactobacillus): Citrate cycle (TCA cycle)
Organism: Lacticaseibacillus casei
3 reactions and 2 genes.
The model file names no subsystems; reactions are grouped by the subsystem or pathway that their identifiers have in BiGG, VMH, KEGG or MetaCyc, so a group may be only a fragment of its pathway.

1. (S)-malate hydro-lyase (fumarate-forming) (rxn00799_c), EC 4.2.1.2
   L-Malate <-> H2O + Fumarate  (cytosol)
   Genes: 998820_._3_._peg_._2554

2. 3-Carboxy-1-hydroxypropyl-ThPP:lipoamde (rxn02376_c), EC 1.2.4.2
   Lipoamide + 3-Carboxy-1-hydroxypropyl-ThPP <-> TPP + S-Succinyldihydrolipoamide  (cytosol)
   Genes: 998820_._3_._peg_._493

3. 2-Oxoglutarate:Thiamin diphosphate 2-oxidoreductase(decarboxylating (rxn00441_c), EC 1.2.4.2
   2-Oxoglutarate + TPP + H+ -> CO2 + 3-Carboxy-1-hydroxypropyl-ThPP  (cytosol)
   Genes: 998820_._3_._peg_._493

Genes: 998820_._3_._peg_._493, 998820_._3_._peg_._2554